One subsystem of Path2Models BMID000000142604, a genome-scale metabolic model of Halobacillus halophilus (strain ATCC 35676 / DSM 2266 / JCM 20832 / NBRC 102448/ NCIMB 2269): 3 reactions and 9 genes.
The model assigns no subsystems; reactions are grouped by the KEGG pathway of their KEGG reaction, so a group may be only a fragment of its pathway. Arrows are two-way because the pipeline did not curate directions.

reaction | equation | compartment | EC | gene rule | PMID
(S)-3-Hydroxybutanoyl-CoA hydro-lyase | H2O + crotonoyl-CoA(4-) ⇌ (S)-3-hydroxybutanoyl-CoA(4-) | intracellular | 4.2.1.-, 4.2.1.116, 4.2.1.17, 4.2.1.55 | HBHAL_3718 | -
(S)-3-Hydroxybutanoyl-CoA:NADP+ oxidoreductase | H(+) + acetoacetyl-CoA(4-) + NADPH ⇌ (S)-3-hydroxybutanoyl-CoA(4-) + NADP(+) | intracellular | 1.1.1.157, 1.1.1.35 | HBHAL_1801 or HBHAL_4278 or HBHAL_4641 or HBHAL_3945 | -
Acetyl-CoA:acetyl-CoA C-acetyltransferase | CoA + acetoacetyl-CoA(4-) ⇌ 2 acetyl-CoA(4-) | intracellular | 2.3.1.16, 2.3.1.9 | HBHAL_1530 or HBHAL_1543 or HBHAL_2033 or HBHAL_4642 | -

Subsystem: Benzoate degradation